A KEGG organism pathway
Organism: Psychrobacter arcticus (Prokaryotes > Bacteria > other Gammaproteobacteria > Psychrobacter)
The steps and any description are KEGG's general ones. This genome's genes are matched to them by orthology.

[Reactions]
Sulfate => Adenylyl sulfate. ATP + Sulfate <=> Diphosphate + Adenylyl sulfate (R00529, EC 2.7.7.4). Catalysed by sulfate adenylyltransferase: cysN (Psyc_1069).
3'-Phosphoadenylyl sulfate => Sulfite. Thioredoxin + 3'-Phosphoadenylyl sulfate <=> Thioredoxin disulfide + Sulfite + Adenosine 3',5'-bisphosphate (R02021, EC 1.8.4.8). Catalysed by phosphoadenosine phosphosulfate reductase: Psyc_1066.
Sulfite => Hydrogen sulfide. Hydrogen sulfide + 3 NADP+ + 3 H2O <=> Sulfite + 3 NADPH + 3 H+ (R00858, EC 1.8.1.2). Catalysed by sulfite reductase (NADPH) hemoprotein beta-component: cysI (Psyc_1068).
Thiosulfate => Tetrathionate. 2 Thiosulfate + 2 Ferricytochrome c <=> Tetrathionate + 2 Ferrocytochrome c (R00029, EC 1.8.2.2). Catalysed by thiosulfate dehydrogenase: Psyc_1441, Psyc_1943.

The pathway described above: Sulfur cycle - Psychrobacter arcticus
KEGG pathway par01320
Class: Pathway map
